ecModel (SysBioChalmers/EnzymeConstrained_humanModels): Transport (part 54 of 114)
Organism: Homo sapiens
21726 reactions and 2353 genes.
The model file names no subsystems; reactions are grouped by the subsystem or pathway that their identifiers have in BiGG, VMH, KEGG or MetaCyc, so a group may be only a fragment of its pathway.

reaction | equation | compartment | EC | gene rule | PMID
HMR_7531No1: (No1) | 2.00321e-07 prot_P07686 [extracellular] + pmet_HMR_7531 [lysosome] -> chondroitin sulfate C (GalNAc6S-GlcA), degradation product 5 [lysosome] + N-acetylgalactosamine [lysosome] + sulfate [lysosome] | several | - | HEXB | -
HMR_7531No2: (No2) | 2.00321e-07 prot_Q8WVB3 [extracellular] + pmet_HMR_7531 [lysosome] -> chondroitin sulfate C (GalNAc6S-GlcA), degradation product 5 [lysosome] + N-acetylgalactosamine [lysosome] + sulfate [lysosome] | several | - | HEXD | -
HMR_7531No3: (No3) | 2.00321e-07 prot_P06865 [extracellular] + pmet_HMR_7531 [lysosome] -> chondroitin sulfate C (GalNAc6S-GlcA), degradation product 5 [lysosome] + N-acetylgalactosamine [lysosome] + sulfate [lysosome] | several | - | HEXA | -
HMR_7532No1: (No1) | 2.00321e-07 prot_P07686 [extracellular] + pmet_HMR_7532 [lysosome] -> chondroitin sulfate C (GalNAc6S-GlcA), degradation product 5 [lysosome] + N-acetylgalactosamine [lysosome] | several | - | HEXB | -
HMR_7532No2: (No2) | 2.00321e-07 prot_Q8WVB3 [extracellular] + pmet_HMR_7532 [lysosome] -> chondroitin sulfate C (GalNAc6S-GlcA), degradation product 5 [lysosome] + N-acetylgalactosamine [lysosome] | several | - | HEXD | -
HMR_7532No3: (No3) | 2.00321e-07 prot_P06865 [extracellular] + pmet_HMR_7532 [lysosome] -> chondroitin sulfate C (GalNAc6S-GlcA), degradation product 5 [lysosome] + N-acetylgalactosamine [lysosome] | several | - | HEXA | -
HMR_7542No1: (No1) | 1.56318e-07 prot_P10619 [extracellular] + pmet_HMR_7542 [lysosome] -> chondroitin sulfate D (GlcNAc6S-GlcA2S), degradation product 1 [lysosome] + sulfate [lysosome] | several | - | CTSA | -
HMR_7542No2: (No2) | 5.18242e-05 prot_P34059 [extracellular] + pmet_HMR_7542 [lysosome] -> chondroitin sulfate D (GlcNAc6S-GlcA2S), degradation product 1 [lysosome] + sulfate [lysosome] | several | - | GALNS | -
HMR_7542No3: (No3) | 1.90694e-06 prot_P16278 [extracellular] + pmet_HMR_7542 [lysosome] -> chondroitin sulfate D (GlcNAc6S-GlcA2S), degradation product 1 [lysosome] + sulfate [lysosome] | several | - | GLB1 | -
HMR_7542No4: (No4) | 1.20773e-05 prot_Q99519 [extracellular] + pmet_HMR_7542 [lysosome] -> chondroitin sulfate D (GlcNAc6S-GlcA2S), degradation product 1 [lysosome] + sulfate [lysosome] | several | - | NEU1 | -
HMR_7543No1: (No1) | 2.00321e-07 prot_P07686 [extracellular] + pmet_HMR_7543 [lysosome] -> chondroitin sulfate D (GlcNAc6S-GlcA2S), degradation product 2 [lysosome] + N-acetylgalactosamine [lysosome] + sulfate [lysosome] | several | - | HEXB | -
HMR_7543No2: (No2) | 2.00321e-07 prot_Q8WVB3 [extracellular] + pmet_HMR_7543 [lysosome] -> chondroitin sulfate D (GlcNAc6S-GlcA2S), degradation product 2 [lysosome] + N-acetylgalactosamine [lysosome] + sulfate [lysosome] | several | - | HEXD | -
HMR_7543No3: (No3) | 2.00321e-07 prot_P06865 [extracellular] + pmet_HMR_7543 [lysosome] -> chondroitin sulfate D (GlcNAc6S-GlcA2S), degradation product 2 [lysosome] + N-acetylgalactosamine [lysosome] + sulfate [lysosome] | several | - | HEXA | -
HMR_7544No1: (No1) | 2.00321e-07 prot_P07686 [extracellular] + pmet_HMR_7544 [lysosome] -> chondroitin sulfate D (GlcNAc6S-GlcA2S), degradation product 2 [lysosome] + N-acetylgalactosamine [lysosome] | several | - | HEXB | -
HMR_7544No2: (No2) | 2.00321e-07 prot_Q8WVB3 [extracellular] + pmet_HMR_7544 [lysosome] -> chondroitin sulfate D (GlcNAc6S-GlcA2S), degradation product 2 [lysosome] + N-acetylgalactosamine [lysosome] | several | - | HEXD | -
HMR_7544No3: (No3) | 2.00321e-07 prot_P06865 [extracellular] + pmet_HMR_7544 [lysosome] -> chondroitin sulfate D (GlcNAc6S-GlcA2S), degradation product 2 [lysosome] + N-acetylgalactosamine [lysosome] | several | - | HEXA | -
HMR_7546No1: (No1) | 1.00644e-06 prot_Q9UEF7 [extracellular] + pmet_HMR_7546 [lysosome] -> chondroitin sulfate D (GlcNAc6S-GlcA2S), degradation product 4 [lysosome] + glucuronate [lysosome] | several | - | KL | -
HMR_7546No2: (No2) | 1.00644e-06 prot_P08236 [extracellular] + pmet_HMR_7546 [lysosome] -> chondroitin sulfate D (GlcNAc6S-GlcA2S), degradation product 4 [lysosome] + glucuronate [lysosome] | several | - | GUSB | -
HMR_7547No1: (No1) | 1.56318e-07 prot_P10619 [extracellular] + pmet_HMR_7547 [lysosome] -> chondroitin sulfate D (GlcNAc6S-GlcA2S), degradation product 5 [lysosome] + sulfate [lysosome] | several | - | CTSA | -
HMR_7547No2: (No2) | 5.18242e-05 prot_P34059 [extracellular] + pmet_HMR_7547 [lysosome] -> chondroitin sulfate D (GlcNAc6S-GlcA2S), degradation product 5 [lysosome] + sulfate [lysosome] | several | - | GALNS | -
HMR_7547No3: (No3) | 1.90694e-06 prot_P16278 [extracellular] + pmet_HMR_7547 [lysosome] -> chondroitin sulfate D (GlcNAc6S-GlcA2S), degradation product 5 [lysosome] + sulfate [lysosome] | several | - | GLB1 | -
HMR_7547No4: (No4) | 1.20773e-05 prot_Q99519 [extracellular] + pmet_HMR_7547 [lysosome] -> chondroitin sulfate D (GlcNAc6S-GlcA2S), degradation product 5 [lysosome] + sulfate [lysosome] | several | - | NEU1 | -
HMR_7548No1: (No1) | 2.00321e-07 prot_P07686 [extracellular] + pmet_HMR_7548 [lysosome] -> chondroitin sulfate D (GlcNAc6S-GlcA2S), degradation product 6 [lysosome] + N-acetylgalactosamine [lysosome] + sulfate [lysosome] | several | - | HEXB | -
HMR_7548No2: (No2) | 2.00321e-07 prot_Q8WVB3 [extracellular] + pmet_HMR_7548 [lysosome] -> chondroitin sulfate D (GlcNAc6S-GlcA2S), degradation product 6 [lysosome] + N-acetylgalactosamine [lysosome] + sulfate [lysosome] | several | - | HEXD | -
HMR_7548No3: (No3) | 2.00321e-07 prot_P06865 [extracellular] + pmet_HMR_7548 [lysosome] -> chondroitin sulfate D (GlcNAc6S-GlcA2S), degradation product 6 [lysosome] + N-acetylgalactosamine [lysosome] + sulfate [lysosome] | several | - | HEXA | -
HMR_7549No1: (No1) | 2.00321e-07 prot_P07686 [extracellular] + pmet_HMR_7549 [lysosome] -> chondroitin sulfate D (GlcNAc6S-GlcA2S), degradation product 6 [lysosome] + N-acetylgalactosamine [lysosome] | several | - | HEXB | -
HMR_7549No2: (No2) | 2.00321e-07 prot_Q8WVB3 [extracellular] + pmet_HMR_7549 [lysosome] -> chondroitin sulfate D (GlcNAc6S-GlcA2S), degradation product 6 [lysosome] + N-acetylgalactosamine [lysosome] | several | - | HEXD | -
HMR_7549No3: (No3) | 2.00321e-07 prot_P06865 [extracellular] + pmet_HMR_7549 [lysosome] -> chondroitin sulfate D (GlcNAc6S-GlcA2S), degradation product 6 [lysosome] + N-acetylgalactosamine [lysosome] | several | - | HEXA | -
HMR_7559No1: (No1) | 2.00321e-07 prot_P07686 [extracellular] + pmet_HMR_7559 [lysosome] -> chondroitin sulfate E (GalNAc4,6diS-GlcA), degradation product 3 [lysosome] + N-acetylgalactosamine [lysosome] + 2 sulfate [lysosome] | several | - | HEXB | -
HMR_7559No2: (No2) | 2.09657e-06 prot_Q12891 [extracellular] + pmet_HMR_7559 [lysosome] -> chondroitin sulfate E (GalNAc4,6diS-GlcA), degradation product 3 [lysosome] + N-acetylgalactosamine [lysosome] + 2 sulfate [lysosome] | several | - | HYAL2 | -
HMR_7559No3: (No3) | 2.09657e-06 prot_Q2M3T9 [extracellular] + pmet_HMR_7559 [lysosome] -> chondroitin sulfate E (GalNAc4,6diS-GlcA), degradation product 3 [lysosome] + N-acetylgalactosamine [lysosome] + 2 sulfate [lysosome] | several | - | HYAL4 | -
HMR_7559No4: (No4) | 2.09657e-06 prot_P38567 [extracellular] + pmet_HMR_7559 [lysosome] -> chondroitin sulfate E (GalNAc4,6diS-GlcA), degradation product 3 [lysosome] + N-acetylgalactosamine [lysosome] + 2 sulfate [lysosome] | several | - | SPAM1 | -
HMR_7559No5: (No5) | 2.09657e-06 prot_Q12794 [extracellular] + pmet_HMR_7559 [lysosome] -> chondroitin sulfate E (GalNAc4,6diS-GlcA), degradation product 3 [lysosome] + N-acetylgalactosamine [lysosome] + 2 sulfate [lysosome] | several | - | HYAL1 | -
HMR_7559No6: (No6) | 2.00321e-07 prot_Q8WVB3 [extracellular] + pmet_HMR_7559 [lysosome] -> chondroitin sulfate E (GalNAc4,6diS-GlcA), degradation product 3 [lysosome] + N-acetylgalactosamine [lysosome] + 2 sulfate [lysosome] | several | - | HEXD | -
HMR_7559No7: (No7) | 2.09657e-06 prot_O43820 [extracellular] + pmet_HMR_7559 [lysosome] -> chondroitin sulfate E (GalNAc4,6diS-GlcA), degradation product 3 [lysosome] + N-acetylgalactosamine [lysosome] + 2 sulfate [lysosome] | several | - | HYAL3 | -
HMR_7559No8: (No8) | 2.00321e-07 prot_P06865 [extracellular] + pmet_HMR_7559 [lysosome] -> chondroitin sulfate E (GalNAc4,6diS-GlcA), degradation product 3 [lysosome] + N-acetylgalactosamine [lysosome] + 2 sulfate [lysosome] | several | - | HEXA | -
HMR_7560No1: (No1) | 1.56318e-07 prot_P10619 [extracellular] + pmet_HMR_7560 [lysosome] -> chondroitin sulfate E (GalNAc4,6diS-GlcA), degradation product 2 [lysosome] + sulfate [lysosome] | several | - | CTSA | -
HMR_7560No2: (No2) | 5.18242e-05 prot_P34059 [extracellular] + pmet_HMR_7560 [lysosome] -> chondroitin sulfate E (GalNAc4,6diS-GlcA), degradation product 2 [lysosome] + sulfate [lysosome] | several | - | GALNS | -
HMR_7560No3: (No3) | 1.90694e-06 prot_P16278 [extracellular] + pmet_HMR_7560 [lysosome] -> chondroitin sulfate E (GalNAc4,6diS-GlcA), degradation product 2 [lysosome] + sulfate [lysosome] | several | - | GLB1 | -
HMR_7560No4: (No4) | 1.20773e-05 prot_Q99519 [extracellular] + pmet_HMR_7560 [lysosome] -> chondroitin sulfate E (GalNAc4,6diS-GlcA), degradation product 2 [lysosome] + sulfate [lysosome] | several | - | NEU1 | -
HMR_7561No1: (No1) | 2.00321e-07 prot_P07686 [extracellular] + pmet_HMR_7561 [lysosome] -> chondroitin sulfate E (GalNAc4,6diS-GlcA), degradation product 3 [lysosome] + N-acetylgalactosamine [lysosome] | several | - | HEXB | -
HMR_7561No2: (No2) | 2.00321e-07 prot_Q8WVB3 [extracellular] + pmet_HMR_7561 [lysosome] -> chondroitin sulfate E (GalNAc4,6diS-GlcA), degradation product 3 [lysosome] + N-acetylgalactosamine [lysosome] | several | - | HEXD | -
HMR_7561No3: (No3) | 2.00321e-07 prot_P06865 [extracellular] + pmet_HMR_7561 [lysosome] -> chondroitin sulfate E (GalNAc4,6diS-GlcA), degradation product 3 [lysosome] + N-acetylgalactosamine [lysosome] | several | - | HEXA | -
HMR_7562No1: (No1) | 1.00644e-06 prot_Q9UEF7 [extracellular] + pmet_HMR_7562 [lysosome] -> chondroitin sulfate E (GalNAc4,6diS-GlcA), degradation product 4 [lysosome] + glucuronate [lysosome] | several | - | KL | -
HMR_7562No2: (No2) | 1.00644e-06 prot_P08236 [extracellular] + pmet_HMR_7562 [lysosome] -> chondroitin sulfate E (GalNAc4,6diS-GlcA), degradation product 4 [lysosome] + glucuronate [lysosome] | several | - | GUSB | -
HMR_7563No1: (No1) | 2.00321e-07 prot_P07686 [extracellular] + pmet_HMR_7563 [lysosome] -> chondroitin sulfate E (GalNAc4,6diS-GlcA), degradation product 7 [lysosome] + N-acetylgalactosamine [lysosome] + 2 sulfate [lysosome] | several | - | HEXB | -
HMR_7563No2: (No2) | 2.00321e-07 prot_Q8WVB3 [extracellular] + pmet_HMR_7563 [lysosome] -> chondroitin sulfate E (GalNAc4,6diS-GlcA), degradation product 7 [lysosome] + N-acetylgalactosamine [lysosome] + 2 sulfate [lysosome] | several | - | HEXD | -
HMR_7563No3: (No3) | 2.00321e-07 prot_P06865 [extracellular] + pmet_HMR_7563 [lysosome] -> chondroitin sulfate E (GalNAc4,6diS-GlcA), degradation product 7 [lysosome] + N-acetylgalactosamine [lysosome] + 2 sulfate [lysosome] | several | - | HEXA | -
HMR_7565No1: (No1) | 1.56318e-07 prot_P10619 [extracellular] + pmet_HMR_7565 [lysosome] -> chondroitin sulfate E (GalNAc4,6diS-GlcA), degradation product 6 [lysosome] + sulfate [lysosome] | several | - | CTSA | -
HMR_7565No2: (No2) | 2.09657e-06 prot_Q12891 [extracellular] + pmet_HMR_7565 [lysosome] -> chondroitin sulfate E (GalNAc4,6diS-GlcA), degradation product 6 [lysosome] + sulfate [lysosome] | several | - | HYAL2 | -
HMR_7565No3: (No3) | 2.09657e-06 prot_Q2M3T9 [extracellular] + pmet_HMR_7565 [lysosome] -> chondroitin sulfate E (GalNAc4,6diS-GlcA), degradation product 6 [lysosome] + sulfate [lysosome] | several | - | HYAL4 | -
HMR_7565No4: (No4) | 2.09657e-06 prot_P38567 [extracellular] + pmet_HMR_7565 [lysosome] -> chondroitin sulfate E (GalNAc4,6diS-GlcA), degradation product 6 [lysosome] + sulfate [lysosome] | several | - | SPAM1 | -
HMR_7565No5: (No5) | 2.09657e-06 prot_Q12794 [extracellular] + pmet_HMR_7565 [lysosome] -> chondroitin sulfate E (GalNAc4,6diS-GlcA), degradation product 6 [lysosome] + sulfate [lysosome] | several | - | HYAL1 | -
HMR_7565No6: (No6) | 5.18242e-05 prot_P34059 [extracellular] + pmet_HMR_7565 [lysosome] -> chondroitin sulfate E (GalNAc4,6diS-GlcA), degradation product 6 [lysosome] + sulfate [lysosome] | several | - | GALNS | -
HMR_7565No7: (No7) | 1.90694e-06 prot_P16278 [extracellular] + pmet_HMR_7565 [lysosome] -> chondroitin sulfate E (GalNAc4,6diS-GlcA), degradation product 6 [lysosome] + sulfate [lysosome] | several | - | GLB1 | -
HMR_7565No8: (No8) | 2.09657e-06 prot_O43820 [extracellular] + pmet_HMR_7565 [lysosome] -> chondroitin sulfate E (GalNAc4,6diS-GlcA), degradation product 6 [lysosome] + sulfate [lysosome] | several | - | HYAL3 | -
HMR_7566No1: (No1) | 2.00321e-07 prot_P07686 [extracellular] + pmet_HMR_7566 [lysosome] -> chondroitin sulfate E (GalNAc4,6diS-GlcA), degradation product 7 [lysosome] + N-acetylgalactosamine [lysosome] | several | - | HEXB | -
HMR_7566No2: (No2) | 2.00321e-07 prot_Q8WVB3 [extracellular] + pmet_HMR_7566 [lysosome] -> chondroitin sulfate E (GalNAc4,6diS-GlcA), degradation product 7 [lysosome] + N-acetylgalactosamine [lysosome] | several | - | HEXD | -
HMR_7566No3: (No3) | 2.00321e-07 prot_P06865 [extracellular] + pmet_HMR_7566 [lysosome] -> chondroitin sulfate E (GalNAc4,6diS-GlcA), degradation product 7 [lysosome] + N-acetylgalactosamine [lysosome] | several | - | HEXA | -
HMR_7225No1: (No1) | pmet_HMR_7225 [lysosome] + 7.93651e-05 prot_Q8WWQ2 [extracellular] -> L-serine [lysosome] + heparan sulfate, free chain [lysosome] | several | - | HPSE2 | -
HMR_7225No2: (No2) | pmet_HMR_7225 [lysosome] + 7.93651e-05 prot_Q9Y251 [extracellular] -> L-serine [lysosome] + heparan sulfate, free chain [lysosome] | several | - | HPSE | -
HMR_7235No1: (No1) | 1.00644e-06 prot_Q9UEF7 [extracellular] + pmet_HMR_7235 [lysosome] -> glucuronate [lysosome] + heparan sulfate, degradation product 10 [lysosome] | several | - | KL | -
HMR_7235No2: (No2) | 1.00644e-06 prot_P08236 [extracellular] + pmet_HMR_7235 [lysosome] -> glucuronate [lysosome] + heparan sulfate, degradation product 10 [lysosome] | several | - | GUSB | -
HMR_7571No1: (No1) | 1.00644e-06 prot_Q9UEF7 [extracellular] + pmet_HMR_7571 [lysosome] -> glucuronate [lysosome] + hyaluronan degradation product 1 [lysosome] | several | - | KL | -
HMR_7571No2: (No2) | 1.00644e-06 prot_P08236 [extracellular] + pmet_HMR_7571 [lysosome] -> glucuronate [lysosome] + hyaluronan degradation product 1 [lysosome] | several | - | GUSB | -
HMR_7572No1: (No1) | 2.00321e-07 prot_P07686 [extracellular] + pmet_HMR_7572 [lysosome] -> hyaluronan biosynthesis, precursor 1 [lysosome] + N-acetylglucosamine [lysosome] | several | - | HEXB | -
HMR_7572No2: (No2) | 2.00321e-07 prot_Q8WVB3 [extracellular] + pmet_HMR_7572 [lysosome] -> hyaluronan biosynthesis, precursor 1 [lysosome] + N-acetylglucosamine [lysosome] | several | - | HEXD | -
HMR_7572No3: (No3) | 2.00321e-07 prot_P06865 [extracellular] + pmet_HMR_7572 [lysosome] -> hyaluronan biosynthesis, precursor 1 [lysosome] + N-acetylglucosamine [lysosome] | several | - | HEXA | -
HMR_7335No1: (No1) | 0.00047081 prot_Q11206 [extracellular] + pmet_HMR_7335 [Golgi apparatus] -> CMP [Golgi apparatus] + keratan sulfate I biosynthesis, precursor 1 [Golgi apparatus] | several | - | ST3GAL4 | -
HMR_7335No2: (No2) | pmet_HMR_7335 [Golgi apparatus] + 8.68056e-06 prot_Q11203 [extracellular] -> CMP [Golgi apparatus] + keratan sulfate I biosynthesis, precursor 1 [Golgi apparatus] | several | - | ST3GAL3 | -
HMR_7336No1: (No1) | 0.000298686 prot_Q8NFL0 [extracellular] + pmet_HMR_7336 [Golgi apparatus] -> keratan sulfate I biosynthesis, precursor 2 [Golgi apparatus] + UDP [Golgi apparatus] | several | - | B3GNT7 | -
HMR_7336No2: (No2) | 0.00156937 prot_Q9NY97 [extracellular] + pmet_HMR_7336 [Golgi apparatus] -> keratan sulfate I biosynthesis, precursor 2 [Golgi apparatus] + UDP [Golgi apparatus] | several | - | B3GNT2 | -
HMR_7336No3: (No3) | 0.000298686 prot_O43505 [extracellular] + pmet_HMR_7336 [Golgi apparatus] -> keratan sulfate I biosynthesis, precursor 2 [Golgi apparatus] + UDP [Golgi apparatus] | several | - | B4GAT1 | -
HMR_7336No4: (No4) | 0.000298686 prot_Q67FW5 [extracellular] + pmet_HMR_7336 [Golgi apparatus] -> keratan sulfate I biosynthesis, precursor 2 [Golgi apparatus] + UDP [Golgi apparatus] | several | - | QTGAL | -
HMR_7336No5: (No5) | 0.00156937 prot_Q9C0J1 [extracellular] + pmet_HMR_7336 [Golgi apparatus] -> keratan sulfate I biosynthesis, precursor 2 [Golgi apparatus] + UDP [Golgi apparatus] | several | - | B3GNT4 | -
HMR_7336No6: (No6) | 0.000298686 prot_Q7Z7M8 [extracellular] + pmet_HMR_7336 [Golgi apparatus] -> keratan sulfate I biosynthesis, precursor 2 [Golgi apparatus] + UDP [Golgi apparatus] | several | - | B3GNT8 | -
HMR_7336No7: (No7) | 0.00156937 prot_Q9Y2A9 [extracellular] + pmet_HMR_7336 [Golgi apparatus] -> keratan sulfate I biosynthesis, precursor 2 [Golgi apparatus] + UDP [Golgi apparatus] | several | - | B3GNT3 | -
HMR_7337No1: (No1) | 5.46162e-08 prot_P15291 [extracellular] + pmet_HMR_7337 [Golgi apparatus] -> keratan sulfate I biosynthesis, precursor 3 [Golgi apparatus] + UDP [Golgi apparatus] | several | - | B4GALT1 | -
HMR_7337No2: (No2) | 5.46162e-08 prot_O60909 [extracellular] + pmet_HMR_7337 [Golgi apparatus] -> keratan sulfate I biosynthesis, precursor 3 [Golgi apparatus] + UDP [Golgi apparatus] | several | - | B4GALT2 | -
HMR_7337No3: (No3) | 5.46162e-08 prot_O43286 [extracellular] + pmet_HMR_7337 [Golgi apparatus] -> keratan sulfate I biosynthesis, precursor 3 [Golgi apparatus] + UDP [Golgi apparatus] | several | - | B4GALT5 | -
HMR_7337No4: (No4) | 5.46162e-08 prot_O60512 [extracellular] + pmet_HMR_7337 [Golgi apparatus] -> keratan sulfate I biosynthesis, precursor 3 [Golgi apparatus] + UDP [Golgi apparatus] | several | - | B4GALT3 | -
HMR_7338No1: (No1) | 0.000298686 prot_Q8NFL0 [extracellular] + pmet_HMR_7338 [Golgi apparatus] -> keratan sulfate I biosynthesis, precursor 4 [Golgi apparatus] + UDP [Golgi apparatus] | several | - | B3GNT7 | -
HMR_7338No2: (No2) | 0.00156937 prot_Q9NY97 [extracellular] + pmet_HMR_7338 [Golgi apparatus] -> keratan sulfate I biosynthesis, precursor 4 [Golgi apparatus] + UDP [Golgi apparatus] | several | - | B3GNT2 | -
HMR_7338No3: (No3) | 0.000298686 prot_O43505 [extracellular] + pmet_HMR_7338 [Golgi apparatus] -> keratan sulfate I biosynthesis, precursor 4 [Golgi apparatus] + UDP [Golgi apparatus] | several | - | B4GAT1 | -
HMR_7338No4: (No4) | 0.000298686 prot_Q67FW5 [extracellular] + pmet_HMR_7338 [Golgi apparatus] -> keratan sulfate I biosynthesis, precursor 4 [Golgi apparatus] + UDP [Golgi apparatus] | several | - | QTGAL | -
HMR_7338No5: (No5) | 0.00156937 prot_Q9C0J1 [extracellular] + pmet_HMR_7338 [Golgi apparatus] -> keratan sulfate I biosynthesis, precursor 4 [Golgi apparatus] + UDP [Golgi apparatus] | several | - | B3GNT4 | -
HMR_7338No6: (No6) | 0.000298686 prot_Q7Z7M8 [extracellular] + pmet_HMR_7338 [Golgi apparatus] -> keratan sulfate I biosynthesis, precursor 4 [Golgi apparatus] + UDP [Golgi apparatus] | several | - | B3GNT8 | -
HMR_7338No7: (No7) | 0.00156937 prot_Q9Y2A9 [extracellular] + pmet_HMR_7338 [Golgi apparatus] -> keratan sulfate I biosynthesis, precursor 4 [Golgi apparatus] + UDP [Golgi apparatus] | several | - | B3GNT3 | -
HMR_7339No1: (No1) | 0.000534188 prot_Q9GZS9 [extracellular] + pmet_HMR_7339 [Golgi apparatus] -> keratan sulfate I biosynthesis, precursor 5 [Golgi apparatus] + PAP [Golgi apparatus] | several | - | CHST5 | -
HMR_7339No2: (No2) | 0.000534188 prot_Q8NCG5 [extracellular] + pmet_HMR_7339 [Golgi apparatus] -> keratan sulfate I biosynthesis, precursor 5 [Golgi apparatus] + PAP [Golgi apparatus] | several | - | CHST4 | -
HMR_7339No3: (No3) | 0.000534188 prot_Q9Y4C5 [extracellular] + pmet_HMR_7339 [Golgi apparatus] -> keratan sulfate I biosynthesis, precursor 5 [Golgi apparatus] + PAP [Golgi apparatus] | several | - | CHST2 | -
HMR_7339No4: (No4) | 0.000534188 prot_Q9GZX3 [extracellular] + pmet_HMR_7339 [Golgi apparatus] -> keratan sulfate I biosynthesis, precursor 5 [Golgi apparatus] + PAP [Golgi apparatus] | several | - | CHST6 | -
HMR_7340No1: (No1) | 5.46162e-08 prot_P15291 [extracellular] + pmet_HMR_7340 [Golgi apparatus] -> keratan sulfate I biosynthesis, precursor 6 [Golgi apparatus] + UDP [Golgi apparatus] | several | - | B4GALT1 | -
HMR_7340No2: (No2) | 5.46162e-08 prot_O60909 [extracellular] + pmet_HMR_7340 [Golgi apparatus] -> keratan sulfate I biosynthesis, precursor 6 [Golgi apparatus] + UDP [Golgi apparatus] | several | - | B4GALT2 | -
HMR_7340No3: (No3) | 5.46162e-08 prot_O43286 [extracellular] + pmet_HMR_7340 [Golgi apparatus] -> keratan sulfate I biosynthesis, precursor 6 [Golgi apparatus] + UDP [Golgi apparatus] | several | - | B4GALT5 | -
HMR_7340No4: (No4) | 5.46162e-08 prot_O60512 [extracellular] + pmet_HMR_7340 [Golgi apparatus] -> keratan sulfate I biosynthesis, precursor 6 [Golgi apparatus] + UDP [Golgi apparatus] | several | - | B4GALT3 | -
HMR_7341No1: (No1) | 0.000298686 prot_Q8NFL0 [extracellular] + pmet_HMR_7341 [Golgi apparatus] -> keratan sulfate I biosynthesis, precursor 7 [Golgi apparatus] + UDP [Golgi apparatus] | several | - | B3GNT7 | -
HMR_7341No2: (No2) | 0.00156937 prot_Q9NY97 [extracellular] + pmet_HMR_7341 [Golgi apparatus] -> keratan sulfate I biosynthesis, precursor 7 [Golgi apparatus] + UDP [Golgi apparatus] | several | - | B3GNT2 | -
HMR_7341No3: (No3) | 0.000298686 prot_O43505 [extracellular] + pmet_HMR_7341 [Golgi apparatus] -> keratan sulfate I biosynthesis, precursor 7 [Golgi apparatus] + UDP [Golgi apparatus] | several | - | B4GAT1 | -
HMR_7341No4: (No4) | 0.000298686 prot_Q67FW5 [extracellular] + pmet_HMR_7341 [Golgi apparatus] -> keratan sulfate I biosynthesis, precursor 7 [Golgi apparatus] + UDP [Golgi apparatus] | several | - | QTGAL | -
HMR_7341No5: (No5) | 0.00156937 prot_Q9C0J1 [extracellular] + pmet_HMR_7341 [Golgi apparatus] -> keratan sulfate I biosynthesis, precursor 7 [Golgi apparatus] + UDP [Golgi apparatus] | several | - | B3GNT4 | -
HMR_7341No6: (No6) | 0.000298686 prot_Q7Z7M8 [extracellular] + pmet_HMR_7341 [Golgi apparatus] -> keratan sulfate I biosynthesis, precursor 7 [Golgi apparatus] + UDP [Golgi apparatus] | several | - | B3GNT8 | -
HMR_7341No7: (No7) | 0.00156937 prot_Q9Y2A9 [extracellular] + pmet_HMR_7341 [Golgi apparatus] -> keratan sulfate I biosynthesis, precursor 7 [Golgi apparatus] + UDP [Golgi apparatus] | several | - | B3GNT3 | -
HMR_7342No1: (No1) | 0.000534188 prot_Q9GZS9 [extracellular] + pmet_HMR_7342 [Golgi apparatus] -> keratan sulfate I biosynthesis, precursor 8 [Golgi apparatus] + PAP [Golgi apparatus] | several | - | CHST5 | -
HMR_7342No2: (No2) | 0.000534188 prot_Q8NCG5 [extracellular] + pmet_HMR_7342 [Golgi apparatus] -> keratan sulfate I biosynthesis, precursor 8 [Golgi apparatus] + PAP [Golgi apparatus] | several | - | CHST4 | -
HMR_7342No3: (No3) | 0.000534188 prot_Q9Y4C5 [extracellular] + pmet_HMR_7342 [Golgi apparatus] -> keratan sulfate I biosynthesis, precursor 8 [Golgi apparatus] + PAP [Golgi apparatus] | several | - | CHST2 | -
HMR_7342No4: (No4) | 0.000534188 prot_Q9GZX3 [extracellular] + pmet_HMR_7342 [Golgi apparatus] -> keratan sulfate I biosynthesis, precursor 8 [Golgi apparatus] + PAP [Golgi apparatus] | several | - | CHST6 | -
HMR_7343No1: (No1) | 5.46162e-08 prot_P15291 [extracellular] + pmet_HMR_7343 [Golgi apparatus] -> keratan sulfate I biosynthesis, precursor 9 [Golgi apparatus] + UDP [Golgi apparatus] | several | - | B4GALT1 | -
HMR_7343No2: (No2) | 5.46162e-08 prot_O60909 [extracellular] + pmet_HMR_7343 [Golgi apparatus] -> keratan sulfate I biosynthesis, precursor 9 [Golgi apparatus] + UDP [Golgi apparatus] | several | - | B4GALT2 | -
HMR_7343No3: (No3) | 5.46162e-08 prot_O43286 [extracellular] + pmet_HMR_7343 [Golgi apparatus] -> keratan sulfate I biosynthesis, precursor 9 [Golgi apparatus] + UDP [Golgi apparatus] | several | - | B4GALT5 | -
HMR_7343No4: (No4) | 5.46162e-08 prot_O60512 [extracellular] + pmet_HMR_7343 [Golgi apparatus] -> keratan sulfate I biosynthesis, precursor 9 [Golgi apparatus] + UDP [Golgi apparatus] | several | - | B4GALT3 | -
HMR_7344No1: (No1) | 0.000298686 prot_Q8NFL0 [extracellular] + pmet_HMR_7344 [Golgi apparatus] -> keratan sulfate I biosynthesis, precursor 10 [Golgi apparatus] + UDP [Golgi apparatus] | several | - | B3GNT7 | -
HMR_7344No2: (No2) | 0.00156937 prot_Q9NY97 [extracellular] + pmet_HMR_7344 [Golgi apparatus] -> keratan sulfate I biosynthesis, precursor 10 [Golgi apparatus] + UDP [Golgi apparatus] | several | - | B3GNT2 | -
HMR_7344No3: (No3) | 0.000298686 prot_O43505 [extracellular] + pmet_HMR_7344 [Golgi apparatus] -> keratan sulfate I biosynthesis, precursor 10 [Golgi apparatus] + UDP [Golgi apparatus] | several | - | B4GAT1 | -
HMR_7344No4: (No4) | 0.000298686 prot_Q67FW5 [extracellular] + pmet_HMR_7344 [Golgi apparatus] -> keratan sulfate I biosynthesis, precursor 10 [Golgi apparatus] + UDP [Golgi apparatus] | several | - | QTGAL | -
HMR_7344No5: (No5) | 0.00156937 prot_Q9C0J1 [extracellular] + pmet_HMR_7344 [Golgi apparatus] -> keratan sulfate I biosynthesis, precursor 10 [Golgi apparatus] + UDP [Golgi apparatus] | several | - | B3GNT4 | -
HMR_7344No6: (No6) | 0.000298686 prot_Q7Z7M8 [extracellular] + pmet_HMR_7344 [Golgi apparatus] -> keratan sulfate I biosynthesis, precursor 10 [Golgi apparatus] + UDP [Golgi apparatus] | several | - | B3GNT8 | -
HMR_7344No7: (No7) | 0.00156937 prot_Q9Y2A9 [extracellular] + pmet_HMR_7344 [Golgi apparatus] -> keratan sulfate I biosynthesis, precursor 10 [Golgi apparatus] + UDP [Golgi apparatus] | several | - | B3GNT3 | -
HMR_7345No1: (No1) | 0.000534188 prot_Q9GZS9 [extracellular] + pmet_HMR_7345 [Golgi apparatus] -> keratan sulfate I biosynthesis, precursor 11 [Golgi apparatus] + PAP [Golgi apparatus] | several | - | CHST5 | -
HMR_7345No2: (No2) | 0.000534188 prot_Q8NCG5 [extracellular] + pmet_HMR_7345 [Golgi apparatus] -> keratan sulfate I biosynthesis, precursor 11 [Golgi apparatus] + PAP [Golgi apparatus] | several | - | CHST4 | -
HMR_7345No3: (No3) | 0.000534188 prot_Q9Y4C5 [extracellular] + pmet_HMR_7345 [Golgi apparatus] -> keratan sulfate I biosynthesis, precursor 11 [Golgi apparatus] + PAP [Golgi apparatus] | several | - | CHST2 | -
HMR_7345No4: (No4) | 0.000534188 prot_Q9GZX3 [extracellular] + pmet_HMR_7345 [Golgi apparatus] -> keratan sulfate I biosynthesis, precursor 11 [Golgi apparatus] + PAP [Golgi apparatus] | several | - | CHST6 | -
HMR_7346No1: (No1) | 5.46162e-08 prot_P15291 [extracellular] + pmet_HMR_7346 [Golgi apparatus] -> keratan sulfate I biosynthesis, precursor 12 [Golgi apparatus] + UDP [Golgi apparatus] | several | - | B4GALT1 | -
HMR_7346No2: (No2) | 5.46162e-08 prot_O60909 [extracellular] + pmet_HMR_7346 [Golgi apparatus] -> keratan sulfate I biosynthesis, precursor 12 [Golgi apparatus] + UDP [Golgi apparatus] | several | - | B4GALT2 | -
HMR_7346No3: (No3) | 5.46162e-08 prot_O43286 [extracellular] + pmet_HMR_7346 [Golgi apparatus] -> keratan sulfate I biosynthesis, precursor 12 [Golgi apparatus] + UDP [Golgi apparatus] | several | - | B4GALT5 | -
HMR_7346No4: (No4) | 5.46162e-08 prot_O60512 [extracellular] + pmet_HMR_7346 [Golgi apparatus] -> keratan sulfate I biosynthesis, precursor 12 [Golgi apparatus] + UDP [Golgi apparatus] | several | - | B4GALT3 | -
HMR_7347No1: (No1) | 0.000298686 prot_Q8NFL0 [extracellular] + pmet_HMR_7347 [Golgi apparatus] -> keratan sulfate I biosynthesis, precursor 13 [Golgi apparatus] + UDP [Golgi apparatus] | several | - | B3GNT7 | -
HMR_7347No2: (No2) | 0.00156937 prot_Q9NY97 [extracellular] + pmet_HMR_7347 [Golgi apparatus] -> keratan sulfate I biosynthesis, precursor 13 [Golgi apparatus] + UDP [Golgi apparatus] | several | - | B3GNT2 | -
HMR_7347No3: (No3) | 0.000298686 prot_O43505 [extracellular] + pmet_HMR_7347 [Golgi apparatus] -> keratan sulfate I biosynthesis, precursor 13 [Golgi apparatus] + UDP [Golgi apparatus] | several | - | B4GAT1 | -
HMR_7347No4: (No4) | 0.000298686 prot_Q67FW5 [extracellular] + pmet_HMR_7347 [Golgi apparatus] -> keratan sulfate I biosynthesis, precursor 13 [Golgi apparatus] + UDP [Golgi apparatus] | several | - | QTGAL | -
HMR_7347No5: (No5) | 0.00156937 prot_Q9C0J1 [extracellular] + pmet_HMR_7347 [Golgi apparatus] -> keratan sulfate I biosynthesis, precursor 13 [Golgi apparatus] + UDP [Golgi apparatus] | several | - | B3GNT4 | -
HMR_7347No6: (No6) | 0.000298686 prot_Q7Z7M8 [extracellular] + pmet_HMR_7347 [Golgi apparatus] -> keratan sulfate I biosynthesis, precursor 13 [Golgi apparatus] + UDP [Golgi apparatus] | several | - | B3GNT8 | -
HMR_7347No7: (No7) | 0.00156937 prot_Q9Y2A9 [extracellular] + pmet_HMR_7347 [Golgi apparatus] -> keratan sulfate I biosynthesis, precursor 13 [Golgi apparatus] + UDP [Golgi apparatus] | several | - | B3GNT3 | -
HMR_7348No1: (No1) | 0.000534188 prot_Q9GZS9 [extracellular] + pmet_HMR_7348 [Golgi apparatus] -> keratan sulfate I biosynthesis, precursor 14 [Golgi apparatus] + PAP [Golgi apparatus] | several | - | CHST5 | -
HMR_7348No2: (No2) | 0.000534188 prot_Q8NCG5 [extracellular] + pmet_HMR_7348 [Golgi apparatus] -> keratan sulfate I biosynthesis, precursor 14 [Golgi apparatus] + PAP [Golgi apparatus] | several | - | CHST4 | -
HMR_7348No3: (No3) | 0.000534188 prot_Q9Y4C5 [extracellular] + pmet_HMR_7348 [Golgi apparatus] -> keratan sulfate I biosynthesis, precursor 14 [Golgi apparatus] + PAP [Golgi apparatus] | several | - | CHST2 | -
HMR_7348No4: (No4) | 0.000534188 prot_Q9GZX3 [extracellular] + pmet_HMR_7348 [Golgi apparatus] -> keratan sulfate I biosynthesis, precursor 14 [Golgi apparatus] + PAP [Golgi apparatus] | several | - | CHST6 | -
HMR_7349No1: (No1) | 5.46162e-08 prot_P15291 [extracellular] + pmet_HMR_7349 [Golgi apparatus] -> keratan sulfate I biosynthesis, precursor 15 [Golgi apparatus] + UDP [Golgi apparatus] | several | - | B4GALT1 | -
HMR_7349No2: (No2) | 5.46162e-08 prot_O60909 [extracellular] + pmet_HMR_7349 [Golgi apparatus] -> keratan sulfate I biosynthesis, precursor 15 [Golgi apparatus] + UDP [Golgi apparatus] | several | - | B4GALT2 | -
HMR_7349No3: (No3) | 5.46162e-08 prot_O43286 [extracellular] + pmet_HMR_7349 [Golgi apparatus] -> keratan sulfate I biosynthesis, precursor 15 [Golgi apparatus] + UDP [Golgi apparatus] | several | - | B4GALT5 | -
HMR_7349No4: (No4) | 5.46162e-08 prot_O60512 [extracellular] + pmet_HMR_7349 [Golgi apparatus] -> keratan sulfate I biosynthesis, precursor 15 [Golgi apparatus] + UDP [Golgi apparatus] | several | - | B4GALT3 | -
HMR_7350No1: (No1) | 0.000298686 prot_Q8NFL0 [extracellular] + pmet_HMR_7350 [Golgi apparatus] -> keratan sulfate I biosynthesis, precursor 16 [Golgi apparatus] + UDP [Golgi apparatus] | several | - | B3GNT7 | -
HMR_7350No2: (No2) | 0.00156937 prot_Q9NY97 [extracellular] + pmet_HMR_7350 [Golgi apparatus] -> keratan sulfate I biosynthesis, precursor 16 [Golgi apparatus] + UDP [Golgi apparatus] | several | - | B3GNT2 | -
HMR_7350No3: (No3) | 0.000298686 prot_O43505 [extracellular] + pmet_HMR_7350 [Golgi apparatus] -> keratan sulfate I biosynthesis, precursor 16 [Golgi apparatus] + UDP [Golgi apparatus] | several | - | B4GAT1 | -
HMR_7350No4: (No4) | 0.000298686 prot_Q67FW5 [extracellular] + pmet_HMR_7350 [Golgi apparatus] -> keratan sulfate I biosynthesis, precursor 16 [Golgi apparatus] + UDP [Golgi apparatus] | several | - | QTGAL | -
HMR_7350No5: (No5) | 0.00156937 prot_Q9C0J1 [extracellular] + pmet_HMR_7350 [Golgi apparatus] -> keratan sulfate I biosynthesis, precursor 16 [Golgi apparatus] + UDP [Golgi apparatus] | several | - | B3GNT4 | -
HMR_7350No6: (No6) | 0.000298686 prot_Q7Z7M8 [extracellular] + pmet_HMR_7350 [Golgi apparatus] -> keratan sulfate I biosynthesis, precursor 16 [Golgi apparatus] + UDP [Golgi apparatus] | several | - | B3GNT8 | -
HMR_7350No7: (No7) | 0.00156937 prot_Q9Y2A9 [extracellular] + pmet_HMR_7350 [Golgi apparatus] -> keratan sulfate I biosynthesis, precursor 16 [Golgi apparatus] + UDP [Golgi apparatus] | several | - | B3GNT3 | -
HMR_7351No1: (No1) | 0.000534188 prot_Q9GZS9 [extracellular] + pmet_HMR_7351 [Golgi apparatus] -> keratan sulfate I biosynthesis, precursor 17 [Golgi apparatus] + PAP [Golgi apparatus] | several | - | CHST5 | -
HMR_7351No2: (No2) | 0.000534188 prot_Q8NCG5 [extracellular] + pmet_HMR_7351 [Golgi apparatus] -> keratan sulfate I biosynthesis, precursor 17 [Golgi apparatus] + PAP [Golgi apparatus] | several | - | CHST4 | -
HMR_7351No3: (No3) | 0.000534188 prot_Q9Y4C5 [extracellular] + pmet_HMR_7351 [Golgi apparatus] -> keratan sulfate I biosynthesis, precursor 17 [Golgi apparatus] + PAP [Golgi apparatus] | several | - | CHST2 | -
HMR_7351No4: (No4) | 0.000534188 prot_Q9GZX3 [extracellular] + pmet_HMR_7351 [Golgi apparatus] -> keratan sulfate I biosynthesis, precursor 17 [Golgi apparatus] + PAP [Golgi apparatus] | several | - | CHST6 | -
HMR_7352No1: (No1) | 5.46162e-08 prot_P15291 [extracellular] + pmet_HMR_7352 [Golgi apparatus] -> keratan sulfate I biosynthesis, precursor 18 [Golgi apparatus] + UDP [Golgi apparatus] | several | - | B4GALT1 | -
HMR_7352No2: (No2) | 5.46162e-08 prot_O60909 [extracellular] + pmet_HMR_7352 [Golgi apparatus] -> keratan sulfate I biosynthesis, precursor 18 [Golgi apparatus] + UDP [Golgi apparatus] | several | - | B4GALT2 | -
HMR_7352No3: (No3) | 5.46162e-08 prot_O43286 [extracellular] + pmet_HMR_7352 [Golgi apparatus] -> keratan sulfate I biosynthesis, precursor 18 [Golgi apparatus] + UDP [Golgi apparatus] | several | - | B4GALT5 | -
HMR_7352No4: (No4) | 5.46162e-08 prot_O60512 [extracellular] + pmet_HMR_7352 [Golgi apparatus] -> keratan sulfate I biosynthesis, precursor 18 [Golgi apparatus] + UDP [Golgi apparatus] | several | - | B4GALT3 | -
HMR_7353No1: (No1) | 0.000298686 prot_Q8NFL0 [extracellular] + pmet_HMR_7353 [Golgi apparatus] -> keratan sulfate I biosynthesis, precursor 19 [Golgi apparatus] + UDP [Golgi apparatus] | several | - | B3GNT7 | -
HMR_7353No2: (No2) | 0.00156937 prot_Q9NY97 [extracellular] + pmet_HMR_7353 [Golgi apparatus] -> keratan sulfate I biosynthesis, precursor 19 [Golgi apparatus] + UDP [Golgi apparatus] | several | - | B3GNT2 | -
HMR_7353No3: (No3) | 0.000298686 prot_O43505 [extracellular] + pmet_HMR_7353 [Golgi apparatus] -> keratan sulfate I biosynthesis, precursor 19 [Golgi apparatus] + UDP [Golgi apparatus] | several | - | B4GAT1 | -
HMR_7353No4: (No4) | 0.000298686 prot_Q67FW5 [extracellular] + pmet_HMR_7353 [Golgi apparatus] -> keratan sulfate I biosynthesis, precursor 19 [Golgi apparatus] + UDP [Golgi apparatus] | several | - | QTGAL | -
HMR_7353No5: (No5) | 0.00156937 prot_Q9C0J1 [extracellular] + pmet_HMR_7353 [Golgi apparatus] -> keratan sulfate I biosynthesis, precursor 19 [Golgi apparatus] + UDP [Golgi apparatus] | several | - | B3GNT4 | -
HMR_7353No6: (No6) | 0.000298686 prot_Q7Z7M8 [extracellular] + pmet_HMR_7353 [Golgi apparatus] -> keratan sulfate I biosynthesis, precursor 19 [Golgi apparatus] + UDP [Golgi apparatus] | several | - | B3GNT8 | -
HMR_7353No7: (No7) | 0.00156937 prot_Q9Y2A9 [extracellular] + pmet_HMR_7353 [Golgi apparatus] -> keratan sulfate I biosynthesis, precursor 19 [Golgi apparatus] + UDP [Golgi apparatus] | several | - | B3GNT3 | -
HMR_7354No1: (No1) | 0.000534188 prot_Q9GZS9 [extracellular] + pmet_HMR_7354 [Golgi apparatus] -> keratan sulfate I biosynthesis, precursor 20 [Golgi apparatus] + PAP [Golgi apparatus] | several | - | CHST5 | -
HMR_7354No2: (No2) | 0.000534188 prot_Q8NCG5 [extracellular] + pmet_HMR_7354 [Golgi apparatus] -> keratan sulfate I biosynthesis, precursor 20 [Golgi apparatus] + PAP [Golgi apparatus] | several | - | CHST4 | -
HMR_7354No3: (No3) | 0.000534188 prot_Q9Y4C5 [extracellular] + pmet_HMR_7354 [Golgi apparatus] -> keratan sulfate I biosynthesis, precursor 20 [Golgi apparatus] + PAP [Golgi apparatus] | several | - | CHST2 | -
HMR_7354No4: (No4) | 0.000534188 prot_Q9GZX3 [extracellular] + pmet_HMR_7354 [Golgi apparatus] -> keratan sulfate I biosynthesis, precursor 20 [Golgi apparatus] + PAP [Golgi apparatus] | several | - | CHST6 | -
HMR_7355No1: (No1) | 5.46162e-08 prot_P15291 [extracellular] + pmet_HMR_7355 [Golgi apparatus] -> keratan sulfate I biosynthesis, precursor 21 [Golgi apparatus] + UDP [Golgi apparatus] | several | - | B4GALT1 | -
HMR_7355No2: (No2) | 5.46162e-08 prot_O60909 [extracellular] + pmet_HMR_7355 [Golgi apparatus] -> keratan sulfate I biosynthesis, precursor 21 [Golgi apparatus] + UDP [Golgi apparatus] | several | - | B4GALT2 | -
HMR_7355No3: (No3) | 5.46162e-08 prot_O43286 [extracellular] + pmet_HMR_7355 [Golgi apparatus] -> keratan sulfate I biosynthesis, precursor 21 [Golgi apparatus] + UDP [Golgi apparatus] | several | - | B4GALT5 | -
HMR_7355No4: (No4) | 5.46162e-08 prot_O60512 [extracellular] + pmet_HMR_7355 [Golgi apparatus] -> keratan sulfate I biosynthesis, precursor 21 [Golgi apparatus] + UDP [Golgi apparatus] | several | - | B4GALT3 | -
HMR_7356No1: (No1) | 0.000298686 prot_Q8NFL0 [extracellular] + pmet_HMR_7356 [Golgi apparatus] -> keratan sulfate I biosynthesis, precursor 22 [Golgi apparatus] + UDP [Golgi apparatus] | several | - | B3GNT7 | -
HMR_7356No2: (No2) | 0.00156937 prot_Q9NY97 [extracellular] + pmet_HMR_7356 [Golgi apparatus] -> keratan sulfate I biosynthesis, precursor 22 [Golgi apparatus] + UDP [Golgi apparatus] | several | - | B3GNT2 | -
HMR_7356No3: (No3) | 0.000298686 prot_O43505 [extracellular] + pmet_HMR_7356 [Golgi apparatus] -> keratan sulfate I biosynthesis, precursor 22 [Golgi apparatus] + UDP [Golgi apparatus] | several | - | B4GAT1 | -
HMR_7356No4: (No4) | 0.000298686 prot_Q67FW5 [extracellular] + pmet_HMR_7356 [Golgi apparatus] -> keratan sulfate I biosynthesis, precursor 22 [Golgi apparatus] + UDP [Golgi apparatus] | several | - | QTGAL | -
HMR_7356No5: (No5) | 0.00156937 prot_Q9C0J1 [extracellular] + pmet_HMR_7356 [Golgi apparatus] -> keratan sulfate I biosynthesis, precursor 22 [Golgi apparatus] + UDP [Golgi apparatus] | several | - | B3GNT4 | -